One subsystem of AGORA2 Bacteroides ovatus CL02T12C04, a genome-scale metabolic model of Bacteroides ovatus CL02T12C04, version 2.01: 996 reactions (part 1 of 5).

- (S)-propane-1,2-diol [extracellular space] <-> (S)-propane-1,2-diol [periplasm]. (S)-propane-1,2-diol diffusion extracellular to periplasm, no gene assigned.
- (S)-propane-1,2-diol [periplasm] <-> (S)-propane-1,2-diol [cytosol]. S-Propane-1,2-diol facilitated transport, periplasmatic, no gene assigned.
- 1-hydroxy S-ibuprofen-glucuronide [extracellular space] <-> 1-hydroxy S-ibuprofen-glucuronide [periplasm]. 1-hydroxy S-ibuprofen-glucuronide diffusion extracellular to periplasm, no gene assigned.
- 1-hydroxy S-ibuprofen-glucuronide [periplasm] + H+ [periplasm] -> 1-hydroxy S-ibuprofen-glucuronide [cytosol] + H+ [cytosol]. Glucuronate transport in via proton symport (in),1-hydroxy S-ibuprofen-glucuronide, periplasmatic, no gene assigned.
- 1-hydroxy S-ibuprofen [cytosol] -> 1-hydroxy S-ibuprofen [periplasm]. beta-glucuronidase reaction product export,1-hydroxy S-ibuprofen, periplasmatic, no gene assigned.
- 1-hydroxy S-ibuprofen [extracellular space] <-> 1-hydroxy S-ibuprofen [periplasm]. 1-hydroxy S-ibuprofen diffusion extracellular to periplasm, no gene assigned.
- 1-OH-midazolam-glucuronide [extracellular space] <-> 1-OH-midazolam-glucuronide [periplasm]. 1-OH-midazolam-glucuronide diffusion extracellular to periplasm, no gene assigned.
- 1-OH-midazolam-glucuronide [periplasm] + H+ [periplasm] -> 1-OH-midazolam-glucuronide [cytosol] + H+ [cytosol]. Glucuronate transport in via proton symport 1-OH-midazolam-glucuronide, periplasmatic, no gene assigned.
- 1-OH-midazolam [cytosol] -> 1-OH-midazolam [periplasm]. beta-glucuronidase reaction product export 1-OH-midazolam, periplasmatic, no gene assigned.
- 1-OH-midazolam [extracellular space] <-> 1-OH-midazolam [periplasm]. 1-OH-midazolam diffusion extracellular to periplasm, no gene assigned.
- 2-hydroxy-atorvastatin-acyl-glucuronide [extracellular space] <-> 2-hydroxy-atorvastatin-acyl-glucuronide [periplasm]. 2-hydroxy-atorvastatin-acyl-glucuronide diffusion extracellular to periplasm, no gene assigned.
- 2-hydroxy-atorvastatin-acyl-glucuronide [periplasm] + H+ [periplasm] -> 2-hydroxy-atorvastatin-acyl-glucuronide [cytosol] + H+ [cytosol]. Glucuronate transport in via proton symport 2-hydroxy-atorvastatin-acyl-glucuronide, periplasmatic, no gene assigned.
- 2-hydroxy-atorvastatin-acid / ortho-hydroxy-atorvastatin acid [cytosol] -> 2-hydroxy-atorvastatin-acid / ortho-hydroxy-atorvastatin acid [periplasm]. beta-glucuronidase reaction product export 2-hydroxy-atorvastatin-acid / ortho-hydroxy-atorvastatin acid, periplasmatic, no gene assigned.
- 2-hydroxy-atorvastatin-acid / ortho-hydroxy-atorvastatin acid [extracellular space] <-> 2-hydroxy-atorvastatin-acid / ortho-hydroxy-atorvastatin acid [periplasm]. 2-hydroxy-atorvastatin-acid / ortho-hydroxy-atorvastatin acid diffusion extracellular to periplasm, no gene assigned.
- 2-hydroxy-atorvastatin-lactone-glucuronide [extracellular space] <-> 2-hydroxy-atorvastatin-lactone-glucuronide [periplasm]. 2-hydroxy-atorvastatin-lactone-glucuronide diffusion extracellular to periplasm, no gene assigned.
- 2-hydroxy-atorvastatin-lactone-glucuronide [periplasm] + H+ [periplasm] -> 2-hydroxy-atorvastatin-lactone-glucuronide [cytosol] + H+ [cytosol]. Glucuronate transport in via proton symport 2-hydroxy-atorvastatin-lactone-glucuronide, periplasmatic, no gene assigned.
- 2-hydroxy-atorvastatin-lactone / ortho-hydroxy-atorvastatin lactone [cytosol] -> 2-hydroxy-atorvastatin-lactone / ortho-hydroxy-atorvastatin lactone [periplasm]. beta-glucuronidase reaction product export 2-hydroxy-atorvastatin-lactone / ortho-hydroxy-atorvastatin lactone, periplasmatic, no gene assigned.
- 2-hydroxy-atorvastatin-lactone / ortho-hydroxy-atorvastatin lactone [extracellular space] <-> 2-hydroxy-atorvastatin-lactone / ortho-hydroxy-atorvastatin lactone [periplasm]. 2-hydroxy-atorvastatin-lactone / ortho-hydroxy-atorvastatin lactone diffusion extracellular to periplasm, no gene assigned.
- 2-hydroxy S-ibuprofen-glucuronide [extracellular space] <-> 2-hydroxy S-ibuprofen-glucuronide [periplasm]. 2-hydroxy S-ibuprofen-glucuronide diffusion extracellular to periplasm, no gene assigned.
- 2-hydroxy S-ibuprofen-glucuronide [periplasm] + H+ [periplasm] -> 2-hydroxy S-ibuprofen-glucuronide [cytosol] + H+ [cytosol]. Glucuronate transport in via proton symport (in),2-hydroxy S-ibuprofen-glucuronide, periplasmatic, no gene assigned.
- 2-hydroxy-S-ibuprofen [cytosol] -> 2-hydroxy-S-ibuprofen [periplasm]. beta-glucuronidase reaction product export,2-hydroxy-S-ibuprofen, periplasmatic, no gene assigned.
- 2-hydroxy-S-ibuprofen [extracellular space] <-> 2-hydroxy-S-ibuprofen [periplasm]. 2-hydroxy-S-ibuprofen diffusion extracellular to periplasm, no gene assigned.
- 2-Oxobutanoate [extracellular space] <-> 2-Oxobutanoate [periplasm]. 2-Oxobutanoate diffusion extracellular to periplasm, no gene assigned.
- 2-Oxobutanoate [periplasm] + H+ [periplasm] <-> 2-Oxobutanoate [cytosol] + H+ [cytosol]. 2-Oxobutanoate transport via proton symport, reversible, periplasmatic, no gene assigned.
- 2-Hydroxy Carbamazepine Glucuronide [extracellular space] <-> 2-Hydroxy Carbamazepine Glucuronide [periplasm]. 2-Hydroxy Carbamazepine Glucuronide diffusion extracellular to periplasm, no gene assigned.
- 2-Hydroxy Carbamazepine Glucuronide [periplasm] + H+ [periplasm] -> 2-Hydroxy Carbamazepine Glucuronide [cytosol] + H+ [cytosol]. Glucuronate transport in via proton symport 2-Hydroxy Carbamazepine Glucuronide, periplasmatic, no gene assigned.
- 2-Hydroxycarbamazepine [cytosol] -> 2-Hydroxycarbamazepine [periplasm]. beta-glucuronidase reaction product export 2-Hydroxycarbamazepine, periplasmatic, no gene assigned.
- 2-Hydroxycarbamazepine [extracellular space] <-> 2-Hydroxycarbamazepine [periplasm]. 2-Hydroxycarbamazepine diffusion extracellular to periplasm, no gene assigned.
- 2-Hydroxymetronidazole Glucuronide [extracellular space] <-> 2-Hydroxymetronidazole Glucuronide [periplasm]. 2-Hydroxymetronidazole Glucuronide diffusion extracellular to periplasm, no gene assigned.
- 2-Hydroxymetronidazole Glucuronide [periplasm] + H+ [periplasm] -> 2-Hydroxymetronidazole Glucuronide [cytosol] + H+ [cytosol]. Glucuronate transport in via proton symport 2-Hydroxymetronidazole Glucuronide, periplasmatic, no gene assigned.
- 2-Hydroxymetronidazole [cytosol] -> 2-Hydroxymetronidazole [periplasm]. beta-glucuronidase reaction product export 2-Hydroxymetronidazole, periplasmatic, no gene assigned.
- 2-Hydroxymetronidazole [extracellular space] <-> 2-Hydroxymetronidazole [periplasm]. 2-Hydroxymetronidazole diffusion extracellular to periplasm, no gene assigned.
- 2-o-methylfucose (rare sugar in rhamnogalacturonan II) [extracellular space] <-> 2-o-methylfucose (rare sugar in rhamnogalacturonan II) [periplasm]. 2-o-methylfucose (rare sugar in rhamnogalacturonan II) diffusion extracellular to periplasm, no gene assigned.
- 2-O-methylxylose (rare sugar in rhamnogalacturonan II) [extracellular space] <-> 2-O-methylxylose (rare sugar in rhamnogalacturonan II) [periplasm]. 2-O-methylxylose (rare sugar in rhamnogalacturonan II) diffusion extracellular to periplasm, no gene assigned.
- 3-deoxy-d-lyxo-heptulosaric acid (rare sugar in rhamnogalacturonan II) [extracellular space] <-> 3-deoxy-d-lyxo-heptulosaric acid (rare sugar in rhamnogalacturonan II) [periplasm]. 3-deoxy-d-lyxo-heptulosaric acid (rare sugar in rhamnogalacturonan II) diffusion extracellular to periplasm, no gene assigned.
- 3-hydroxy S-ibuprofen-glucuronide [extracellular space] <-> 3-hydroxy S-ibuprofen-glucuronide [periplasm]. 3-hydroxy S-ibuprofen-glucuronide diffusion extracellular to periplasm, no gene assigned.
- 3-hydroxy S-ibuprofen-glucuronide [periplasm] + H+ [periplasm] -> 3-hydroxy S-ibuprofen-glucuronide [cytosol] + H+ [cytosol]. Glucuronate transport in via proton symport (in),3-hydroxy S-ibuprofen-glucuronide, periplasmatic, no gene assigned.
- 3-hydroxy S-ibuprofen [cytosol] -> 3-hydroxy S-ibuprofen [periplasm]. beta-glucuronidase reaction product export,3-hydroxy S-ibuprofen, periplasmatic, no gene assigned.
- 3-hydroxy S-ibuprofen [extracellular space] <-> 3-hydroxy S-ibuprofen [periplasm]. 3-hydroxy S-ibuprofen diffusion extracellular to periplasm, no gene assigned.
- 3-methoxy-acetaminophen [cytosol] -> 3-methoxy-acetaminophen [periplasm]. beta-glucuronidase reaction product export 3-methoxy-acetaminophen, periplasmatic, no gene assigned.
- 3-methoxy-acetaminophen [extracellular space] <-> 3-methoxy-acetaminophen [periplasm]. 3-methoxy-acetaminophen diffusion extracellular to periplasm, no gene assigned.
- 3-Hydroxy Carbamazepine Glucuronide [extracellular space] <-> 3-Hydroxy Carbamazepine Glucuronide [periplasm]. 3-Hydroxy Carbamazepine Glucuronide diffusion extracellular to periplasm, no gene assigned.
- 3-Hydroxy Carbamazepine Glucuronide [periplasm] + H+ [periplasm] -> 3-Hydroxy Carbamazepine Glucuronide [cytosol] + H+ [cytosol]. Glucuronate transport in via proton symport 3-Hydroxy Carbamazepine Glucuronide, periplasmatic, no gene assigned.
- 3-Hydroxycarbamazepine [cytosol] -> 3-Hydroxycarbamazepine [periplasm]. beta-glucuronidase reaction product export 3-Hydroxycarbamazepine, periplasmatic, no gene assigned.
- 3-Hydroxycarbamazepine [extracellular space] <-> 3-Hydroxycarbamazepine [periplasm]. 3-Hydroxycarbamazepine diffusion extracellular to periplasm, no gene assigned.
- 3-Hydroxydesloratadine Glucuronide [extracellular space] <-> 3-Hydroxydesloratadine Glucuronide [periplasm]. 3-Hydroxydesloratadine Glucuronide diffusion extracellular to periplasm, no gene assigned.
- 3-Hydroxydesloratadine Glucuronide [periplasm] + H+ [periplasm] -> 3-Hydroxydesloratadine Glucuronide [cytosol] + H+ [cytosol]. Glucuronate transport in via proton symport 3-Hydroxydesloratadine Glucuronide, periplasmatic, no gene assigned.
- 3-Hydroxydesloratadine [cytosol] -> 3-Hydroxydesloratadine [periplasm]. beta-glucuronidase reaction product export 3-Hydroxydesloratadine, periplasmatic, no gene assigned.
- 3-Hydroxydesloratadine [extracellular space] <-> 3-Hydroxydesloratadine [periplasm]. 3-Hydroxydesloratadine diffusion extracellular to periplasm, no gene assigned.
- 3-Hydroxy N-Desethylamiodarone Glucuronide (3-Hydroxy_MDEA_Glc) (M15) [extracellular space] <-> 3-Hydroxy N-Desethylamiodarone Glucuronide (3-Hydroxy_MDEA_Glc) (M15) [periplasm]. 3-Hydroxy N-Desethylamiodarone Glucuronide (3-Hydroxy_MDEA_Glc) (M15) diffusion extracellular to periplasm, no gene assigned.
- 3-Hydroxy N-Desethylamiodarone Glucuronide (3-Hydroxy_MDEA_Glc) (M15) [periplasm] + H+ [periplasm] -> 3-Hydroxy N-Desethylamiodarone Glucuronide (3-Hydroxy_MDEA_Glc) (M15) [cytosol] + H+ [cytosol]. Glucuronate transport in via proton symport 3-Hydroxy N-Desethylamiodarone Glucuronide (3-Hydroxy_MDEA_Glc) (M15), periplasmatic, no gene assigned.
- 3-Hydroxy N-Desethylamiodarone (3-Hydroxy_MDEA) (M8) [cytosol] -> 3-Hydroxy N-Desethylamiodarone (3-Hydroxy_MDEA) (M8) [periplasm]. beta-glucuronidase reaction product export 3-Hydroxy N-Desethylamiodarone (3-Hydroxy_MDEA) (M8), periplasmatic, no gene assigned.
- 3-Hydroxy N-Desethylamiodarone (3-Hydroxy_MDEA) (M8) [extracellular space] <-> 3-Hydroxy N-Desethylamiodarone (3-Hydroxy_MDEA) (M8) [periplasm]. 3-Hydroxy N-Desethylamiodarone (3-Hydroxy_MDEA) (M8) diffusion extracellular to periplasm, no gene assigned.
- 3-Hydroxymorphinan O-Glucuronide [extracellular space] <-> 3-Hydroxymorphinan O-Glucuronide [periplasm]. 3-Hydroxymorphinan O-Glucuronide diffusion extracellular to periplasm, no gene assigned.
- 3-Hydroxymorphinan O-Glucuronide [periplasm] + H+ [periplasm] -> 3-Hydroxymorphinan O-Glucuronide [cytosol] + H+ [cytosol]. Glucuronate transport in via proton symport 3-Hydroxymorphinan O-Glucuronide, periplasmatic, no gene assigned.
- 3-Hydroxymorphinan [cytosol] -> 3-Hydroxymorphinan [periplasm]. beta-glucuronidase reaction product export 3-Hydroxymorphinan, periplasmatic, no gene assigned.
- 3-Hydroxymorphinan [extracellular space] <-> 3-Hydroxymorphinan [periplasm]. 3-Hydroxymorphinan diffusion extracellular to periplasm, no gene assigned.
- 4-Aminobutanoate [extracellular space] <-> 4-Aminobutanoate [periplasm]. 4-Aminobutanoate diffusion extracellular to periplasm, no gene assigned.
- 4-Aminobutanoate [periplasm] + H+ [periplasm] <-> 4-Aminobutanoate [cytosol] + H+ [cytosol]. Transport of 4-Aminobutyrate  via Proton Symport, Reversible, periplasmatic, no gene assigned.
- 4-Dehydroxytempol 1-O-Glucuronide [extracellular space] <-> 4-Dehydroxytempol 1-O-Glucuronide [periplasm]. 4-Dehydroxytempol 1-O-Glucuronide diffusion extracellular to periplasm, no gene assigned.
- 4-Dehydroxytempol 1-O-Glucuronide [periplasm] + H+ [periplasm] -> 4-Dehydroxytempol 1-O-Glucuronide [cytosol] + H+ [cytosol]. Glucuronate transport in via proton symport 4-Dehydroxytempol 1-O-Glucuronide, periplasmatic, no gene assigned.
- 4-Dehydroxytempol [cytosol] -> 4-Dehydroxytempol [periplasm]. beta-glucuronidase reaction product export 4-Dehydroxytempol, periplasmatic, no gene assigned.
- 4-Dehydroxytempol [extracellular space] <-> 4-Dehydroxytempol [periplasm]. 4-Dehydroxytempol diffusion extracellular to periplasm, no gene assigned.
- 4-OH-midazolam-glucuronide [extracellular space] <-> 4-OH-midazolam-glucuronide [periplasm]. 4-OH-midazolam-glucuronide diffusion extracellular to periplasm, no gene assigned.
- 4-OH-midazolam-glucuronide [periplasm] + H+ [periplasm] -> 4-OH-midazolam-glucuronide [cytosol] + H+ [cytosol]. Glucuronate transport in via proton symport 4-OH-midazolam-glucuronide, periplasmatic, no gene assigned.
- 4-OH-midazolam [cytosol] -> 4-OH-midazolam [periplasm]. beta-glucuronidase reaction product export 4-OH-midazolam, periplasmatic, no gene assigned.
- 4-OH-midazolam [extracellular space] <-> 4-OH-midazolam [periplasm]. 4-OH-midazolam diffusion extracellular to periplasm, no gene assigned.
- 4-Hydroxydiclofenac Glucuronide [extracellular space] <-> 4-Hydroxydiclofenac Glucuronide [periplasm]. 4-Hydroxydiclofenac Glucuronide diffusion extracellular to periplasm, no gene assigned.
- 4-Hydroxydiclofenac Glucuronide [periplasm] + H+ [periplasm] -> 4-Hydroxydiclofenac Glucuronide [cytosol] + H+ [cytosol]. Glucuronate transport in via proton symport 4-Hydroxydiclofenac Glucuronide, periplasmatic, no gene assigned.
- 4-Hydroxydiclofenac [cytosol] -> 4-Hydroxydiclofenac [periplasm]. beta-glucuronidase reaction product export 4-Hydroxydiclofenac, periplasmatic, no gene assigned.
- 4-Hydroxydiclofenac [extracellular space] <-> 4-Hydroxydiclofenac [periplasm]. 4-Hydroxydiclofenac diffusion extracellular to periplasm, no gene assigned.
- 4-Hydroxybenzyl Ketoprofen Glucuronide [extracellular space] <-> 4-Hydroxybenzyl Ketoprofen Glucuronide [periplasm]. 4-Hydroxybenzyl Ketoprofen Glucuronide diffusion extracellular to periplasm, no gene assigned.
- 4-Hydroxybenzyl Ketoprofen Glucuronide [periplasm] + H+ [periplasm] -> 4-Hydroxybenzyl Ketoprofen Glucuronide [cytosol] + H+ [cytosol]. Glucuronate transport in via proton symport 4-Hydroxybenzyl Ketoprofen Glucuronide, periplasmatic, no gene assigned.
- 4-Hydroxybenzyl Ketoprofen [cytosol] -> 4-Hydroxybenzyl Ketoprofen [periplasm]. beta-glucuronidase reaction product export 4-Hydroxybenzyl Ketoprofen, periplasmatic, no gene assigned.
- 4-Hydroxybenzyl Ketoprofen [extracellular space] <-> 4-Hydroxybenzyl Ketoprofen [periplasm]. 4-Hydroxybenzyl Ketoprofen diffusion extracellular to periplasm, no gene assigned.
- 4-Hydroxy Levamisole Glucuronide [extracellular space] <-> 4-Hydroxy Levamisole Glucuronide [periplasm]. 4-Hydroxy Levamisole Glucuronide diffusion extracellular to periplasm, no gene assigned.
- 4-Hydroxy Levamisole Glucuronide [periplasm] + H+ [periplasm] -> 4-Hydroxy Levamisole Glucuronide [cytosol] + H+ [cytosol]. Glucuronate transport in via proton symport 4-Hydroxy Levamisole Glucuronide, periplasmatic, no gene assigned.
- 4-Hydroxy Levamisole (M1) [cytosol] -> 4-Hydroxy Levamisole (M1) [periplasm]. beta-glucuronidase reaction product export 4-Hydroxy Levamisole (M1), periplasmatic, no gene assigned.
- 4-Hydroxy Levamisole (M1) [extracellular space] <-> 4-Hydroxy Levamisole (M1) [periplasm]. 4-Hydroxy Levamisole (M1) diffusion extracellular to periplasm, no gene assigned.
- 4-Hydroxymethamphetamine Glucuronide [extracellular space] <-> 4-Hydroxymethamphetamine Glucuronide [periplasm]. 4-Hydroxymethamphetamine Glucuronide diffusion extracellular to periplasm, no gene assigned.
- 4-Hydroxymethamphetamine Glucuronide [periplasm] + H+ [periplasm] -> 4-Hydroxymethamphetamine Glucuronide [cytosol] + H+ [cytosol]. Glucuronate transport in via proton symport 4-Hydroxymethamphetamine Glucuronide, periplasmatic, no gene assigned.
- 4-Hydroxymethamphetamine [cytosol] -> 4-Hydroxymethamphetamine [periplasm]. beta-glucuronidase reaction product export 4-Hydroxymethamphetamine, periplasmatic, no gene assigned.
- 4-Hydroxymethamphetamine [extracellular space] <-> 4-Hydroxymethamphetamine [periplasm]. 4-Hydroxymethamphetamine diffusion extracellular to periplasm, no gene assigned.
- 4-Hydroxypropranolol Glucuronide [extracellular space] <-> 4-Hydroxypropranolol Glucuronide [periplasm]. 4-Hydroxypropranolol Glucuronide diffusion extracellular to periplasm, no gene assigned.
- 4-Hydroxypropranolol Glucuronide [periplasm] + H+ [periplasm] -> 4-Hydroxypropranolol Glucuronide [cytosol] + H+ [cytosol]. Glucuronate transport in via proton symport 4-Hydroxypropranolol Glucuronide, periplasmatic, no gene assigned.
- 4-Hydroxypropanolol [cytosol] -> 4-Hydroxypropanolol [periplasm]. beta-glucuronidase reaction product export 4-Hydroxypropanolol, periplasmatic, no gene assigned.
- 4-Hydroxypropanolol [extracellular space] <-> 4-Hydroxypropanolol [periplasm]. 4-Hydroxypropanolol diffusion extracellular to periplasm, no gene assigned.
- 4-Hydroxy Triazolam Glucuronide [extracellular space] <-> 4-Hydroxy Triazolam Glucuronide [periplasm]. 4-Hydroxy Triazolam Glucuronide diffusion extracellular to periplasm, no gene assigned.
- 4-Hydroxy Triazolam Glucuronide [periplasm] + H+ [periplasm] -> 4-Hydroxy Triazolam Glucuronide [cytosol] + H+ [cytosol]. Glucuronate transport in via proton symport 4-Hydroxy Triazolam Glucuronide, periplasmatic, no gene assigned.
- 4-Hydroxytriazolam [cytosol] -> 4-Hydroxytriazolam [periplasm]. beta-glucuronidase reaction product export 4-Hydroxytriazolam, periplasmatic, no gene assigned.
- 4-Hydroxytriazolam [extracellular space] <-> 4-Hydroxytriazolam [periplasm]. 4-Hydroxytriazolam diffusion extracellular to periplasm, no gene assigned.
- 4-Hydroxyvoriconazole Glucuronide [extracellular space] <-> 4-Hydroxyvoriconazole Glucuronide [periplasm]. 4-Hydroxyvoriconazole Glucuronide diffusion extracellular to periplasm, no gene assigned.
- 4-Hydroxyvoriconazole Glucuronide [periplasm] + H+ [periplasm] -> 4-Hydroxyvoriconazole Glucuronide [cytosol] + H+ [cytosol]. Glucuronate transport in via proton symport 4-Hydroxyvoriconazole Glucuronide, periplasmatic, no gene assigned.
- 4-Hydroxyvoriconazole [cytosol] -> 4-Hydroxyvoriconazole [periplasm]. beta-glucuronidase reaction product export 4-Hydroxyvoriconazole, periplasmatic, no gene assigned.
- 4-Hydroxyvoriconazole [extracellular space] <-> 4-Hydroxyvoriconazole [periplasm]. 4-Hydroxyvoriconazole diffusion extracellular to periplasm, no gene assigned.
- 5-hydroxy-fluvastatin-glucuronide [extracellular space] <-> 5-hydroxy-fluvastatin-glucuronide [periplasm]. 5-hydroxy-fluvastatin-glucuronide diffusion extracellular to periplasm, no gene assigned.
- 5-hydroxy-fluvastatin-glucuronide [periplasm] + H+ [periplasm] -> 5-hydroxy-fluvastatin-glucuronide [cytosol] + H+ [cytosol]. Glucuronate transport in via proton symport 5-hydroxy-fluvastatin-glucuronide, periplasmatic, no gene assigned.
- 5-hydroxy-fluvastatin [cytosol] -> 5-hydroxy-fluvastatin [periplasm]. beta-glucuronidase reaction product export 5-hydroxy-fluvastatin, periplasmatic, no gene assigned.
- 5-hydroxy-fluvastatin [extracellular space] <-> 5-hydroxy-fluvastatin [periplasm]. 5-hydroxy-fluvastatin diffusion extracellular to periplasm, no gene assigned.
- 5-Hydroxy-Sulfapyridine-O-Glucuronide [extracellular space] <-> 5-Hydroxy-Sulfapyridine-O-Glucuronide [periplasm]. 5-Hydroxy-Sulfapyridine-O-Glucuronide diffusion extracellular to periplasm, no gene assigned.
- 5-Hydroxy-Sulfapyridine-O-Glucuronide [periplasm] + H+ [periplasm] -> 5-Hydroxy-Sulfapyridine-O-Glucuronide [cytosol] + H+ [cytosol]. Glucuronate transport in via proton symport 5-Hydroxy-Sulfapyridine-O-Glucuronide, periplasmatic, no gene assigned.
- 5-Hydroxy-Sulfapyridine [cytosol] -> 5-Hydroxy-Sulfapyridine [periplasm]. beta-glucuronidase reaction product export 5-Hydroxy-Sulfapyridine, periplasmatic, no gene assigned.
- 5-Hydroxy-Sulfapyridine [extracellular space] <-> 5-Hydroxy-Sulfapyridine [periplasm]. 5-Hydroxy-Sulfapyridine diffusion extracellular to periplasm, no gene assigned.
- 6-beta-OH-gliclazide-glucuronide [extracellular space] <-> 6-beta-OH-gliclazide-glucuronide [periplasm]. 6-beta-OH-gliclazide-glucuronide diffusion extracellular to periplasm, no gene assigned.
- 6-beta-OH-gliclazide-glucuronide [periplasm] + H+ [periplasm] -> 6-beta-OH-gliclazide-glucuronide [cytosol] + H+ [cytosol]. Glucuronate transport in via proton symport 6-beta-OH-gliclazide-glucuronide, periplasmatic, no gene assigned.
- 6-beta-OH-gliclazide [cytosol] -> 6-beta-OH-gliclazide [periplasm]. beta-glucuronidase reaction product export 6-beta-OH-gliclazide, periplasmatic, no gene assigned.
- 6-beta-OH-gliclazide [extracellular space] <-> 6-beta-OH-gliclazide [periplasm]. 6-beta-OH-gliclazide diffusion extracellular to periplasm, no gene assigned.
- 6-hydroxy-fluvastatin-glucuronide [extracellular space] <-> 6-hydroxy-fluvastatin-glucuronide [periplasm]. 6-hydroxy-fluvastatin-glucuronide diffusion extracellular to periplasm, no gene assigned.
- 6-hydroxy-fluvastatin-glucuronide [periplasm] + H+ [periplasm] -> 6-hydroxy-fluvastatin-glucuronide [cytosol] + H+ [cytosol]. Glucuronate transport in via proton symport 6-hydroxy-fluvastatin-glucuronide, periplasmatic, no gene assigned.
- 6-hydroxy-fluvastatin [cytosol] -> 6-hydroxy-fluvastatin [periplasm]. beta-glucuronidase reaction product export 6-hydroxy-fluvastatin, periplasmatic, no gene assigned.
- 6-hydroxy-fluvastatin [extracellular space] <-> 6-hydroxy-fluvastatin [periplasm]. 6-hydroxy-fluvastatin diffusion extracellular to periplasm, no gene assigned.
- 7-Aminoclonazepam [extracellular space] <-> 7-Aminoclonazepam [periplasm]. 7-Aminoclonazepam diffusion extracellular to periplasm, no gene assigned.
- 7-Aminoclonazepam [periplasm] <-> 7-Aminoclonazepam [cytosol]. 7-Aminoclonazepam transport, reversible, hypothetical reaction, periplasmatic, no gene assigned.
- 7-beta-OH-gliclazide-glucuronide [extracellular space] <-> 7-beta-OH-gliclazide-glucuronide [periplasm]. 7-beta-OH-gliclazide-glucuronide diffusion extracellular to periplasm, no gene assigned.
- 7-beta-OH-gliclazide-glucuronide [periplasm] + H+ [periplasm] -> 7-beta-OH-gliclazide-glucuronide [cytosol] + H+ [cytosol]. Glucuronate transport in via proton symport (in),7-beta-OH-gliclazide-glucuronide, periplasmatic, no gene assigned.
- 7-beta-OH-gliclazide [cytosol] -> 7-beta-OH-gliclazide [periplasm]. beta-glucuronidase reaction product export,7-beta-OH-gliclazide, periplasmatic, no gene assigned.
- 7-beta-OH-gliclazide [extracellular space] <-> 7-beta-OH-gliclazide [periplasm]. 7-beta-OH-gliclazide diffusion extracellular to periplasm, no gene assigned.
- 7-hydroxy-Efavirenz Glucuronide [extracellular space] <-> 7-hydroxy-Efavirenz Glucuronide [periplasm]. 7-hydroxy-Efavirenz Glucuronide diffusion extracellular to periplasm, no gene assigned.
- 7-hydroxy-Efavirenz Glucuronide [periplasm] + H+ [periplasm] -> 7-hydroxy-Efavirenz Glucuronide [cytosol] + H+ [cytosol]. Glucuronate transport in via proton symport 7-hydroxy-Efavirenz Glucuronide, periplasmatic, no gene assigned.
- 7-hydroxy-Efavirenz [cytosol] -> 7-hydroxy-Efavirenz [periplasm]. beta-glucuronidase reaction product export 7-hydroxy-Efavirenz, periplasmatic, no gene assigned.
- 7-hydroxy-Efavirenz [extracellular space] <-> 7-hydroxy-Efavirenz [periplasm]. 7-hydroxy-Efavirenz diffusion extracellular to periplasm, no gene assigned.
- 8,14-Dihydroxyefavirenz Glucuronide [extracellular space] <-> 8,14-Dihydroxyefavirenz Glucuronide [periplasm]. 8,14-Dihydroxyefavirenz Glucuronide diffusion extracellular to periplasm, no gene assigned.
- 8,14-Dihydroxyefavirenz Glucuronide [periplasm] + H+ [periplasm] -> 8,14-Dihydroxyefavirenz Glucuronide [cytosol] + H+ [cytosol]. Glucuronate transport in via proton symport 8 14-Dihydroxyefavirenz Glucuronide, periplasmatic, no gene assigned.
- 8,14-Dihydroxyefavirenz [cytosol] -> 8,14-Dihydroxyefavirenz [periplasm]. beta-glucuronidase reaction product export 8 14-Dihydroxyefavirenz, periplasmatic, no gene assigned.
- 8,14-Dihydroxyefavirenz [extracellular space] <-> 8,14-Dihydroxyefavirenz [periplasm]. 8,14-Dihydroxyefavirenz diffusion extracellular to periplasm, no gene assigned.
- 8-hydroxy-Efavirenz Glucuronide [extracellular space] <-> 8-hydroxy-Efavirenz Glucuronide [periplasm]. 8-hydroxy-Efavirenz Glucuronide diffusion extracellular to periplasm, no gene assigned.
- 8-hydroxy-Efavirenz Glucuronide [periplasm] + H+ [periplasm] -> 8-hydroxy-Efavirenz Glucuronide [cytosol] + H+ [cytosol]. Glucuronate transport in via proton symport 8-hydroxy-Efavirenz Glucuronide, periplasmatic, no gene assigned.
- 8-hydroxy-Efavirenz [cytosol] -> 8-hydroxy-Efavirenz [periplasm]. beta-glucuronidase reaction product export 8-hydroxy-Efavirenz, periplasmatic, no gene assigned.
- 8-hydroxy-Efavirenz [extracellular space] <-> 8-hydroxy-Efavirenz [periplasm]. 8-hydroxy-Efavirenz diffusion extracellular to periplasm, no gene assigned.
- Aceric acid (3-C-carboxy-5-deoxy-l-xylose) (rare sugar in rhamnogalacturonan II) [extracellular space] <-> Aceric acid (3-C-carboxy-5-deoxy-l-xylose) (rare sugar in rhamnogalacturonan II) [periplasm]. Aceric acid (3-C-carboxy-5-deoxy-l-xylose) (rare sugar in rhamnogalacturonan II) diffusion extracellular to periplasm, no gene assigned.
- Dimer GalNAc-GlcA [extracellular space] <-> Dimer GalNAc-GlcA [periplasm]. Dimer GalNAc-GlcA diffusion extracellular to periplasm, no gene assigned.
- Dimer GalNAc-IdoA2S [extracellular space] <-> Dimer GalNAc-IdoA2S [periplasm]. Dimer GalNAc-IdoA2S diffusion extracellular to periplasm, no gene assigned.
- Dimer GalNAc-IdoA [extracellular space] <-> Dimer GalNAc-IdoA [periplasm]. Dimer GalNAc-IdoA diffusion extracellular to periplasm, no gene assigned.
- N-acetyl-D-galactosamine [extracellular space] <-> N-acetyl-D-galactosamine [periplasm]. N-acetyl-D-galactosamine diffusion extracellular to periplasm, no gene assigned.
- N-acetyl-D-galactosamine [periplasm] + H+ [periplasm] <-> N-acetyl-D-galactosamine [cytosol] + H+ [cytosol]. N-acetylgalactosamine reversible transport via proton symport, periplasmatic, no gene assigned.
- N-acetyl-D-glucosamine [extracellular space] <-> N-acetyl-D-glucosamine [periplasm]. N-acetyl-D-glucosamine diffusion extracellular to periplasm, no gene assigned.
- N-acetyl-D-glucosamine [periplasm] + H+ [periplasm] <-> N-acetyl-D-glucosamine [cytosol] + H+ [cytosol]. acgam[c] transport via proton symport, periplasmatic, no gene assigned.
- Acetaminophen glucuronide [extracellular space] <-> Acetaminophen glucuronide [periplasm]. Acetaminophen glucuronide diffusion extracellular to periplasm, no gene assigned.
- Acetaminophen glucuronide [periplasm] + H+ [periplasm] -> Acetaminophen glucuronide [cytosol] + H+ [cytosol]. Glucuronate transport in via proton symport Acetaminophen glucuronide, periplasmatic, no gene assigned.
- Acetaminophen Glucuronide [extracellular space] <-> Acetaminophen Glucuronide [periplasm]. Acetaminophen Glucuronide diffusion extracellular to periplasm, no gene assigned.
- Acetaminophen Glucuronide [periplasm] + H+ [periplasm] -> Acetaminophen Glucuronide [cytosol] + H+ [cytosol]. Glucuronate transport in via proton symport Acetaminophen Glucuronide, periplasmatic, no gene assigned.
- acetaminophen/ paracetamol [cytosol] -> acetaminophen/ paracetamol [periplasm]. beta-glucuronidase reaction product export Acetaminophen, periplasmatic, no gene assigned.
- acetaminophen/ paracetamol [extracellular space] <-> acetaminophen/ paracetamol [periplasm]. acetaminophen/ paracetamol diffusion extracellular to periplasm, no gene assigned.
- Acetyl 4-Aminobenzoylglycine Glucuronide [extracellular space] <-> Acetyl 4-Aminobenzoylglycine Glucuronide [periplasm]. Acetyl 4-Aminobenzoylglycine Glucuronide diffusion extracellular to periplasm, no gene assigned.
- Acetyl 4-Aminobenzoylglycine Glucuronide [periplasm] + H+ [periplasm] -> Acetyl 4-Aminobenzoylglycine Glucuronide [cytosol] + H+ [cytosol]. Glucuronate transport in via proton symport Acetyl 4-Aminobenzoylglycine Glucuronide, periplasmatic, no gene assigned.
- Acetyl 4-Aminobenzoylglycine [cytosol] -> Acetyl 4-Aminobenzoylglycine [periplasm]. beta-glucuronidase reaction product export Acetyl 4-Aminobenzoylglycine, periplasmatic, no gene assigned.
- Acetyl 4-Aminobenzoylglycine [extracellular space] <-> Acetyl 4-Aminobenzoylglycine [periplasm]. Acetyl 4-Aminobenzoylglycine diffusion extracellular to periplasm, no gene assigned.
- Acetate [extracellular space] <-> Acetate [periplasm]. acetate diffusion extracellular to periplasm, no gene assigned.
- Acetate [periplasm] + H+ [periplasm] <-> Acetate [cytosol] + H+ [cytosol]. Acetate Reversible Transport via Proton Symport, periplasmatic, no gene assigned.
- Adenine [extracellular space] <-> Adenine [periplasm]. Adenine diffusion extracellular to periplasm, no gene assigned.
- Adenosine [extracellular space] <-> Adenosine [periplasm]. Adenosine diffusion extracellular to periplasm, no gene assigned.
- Adenosine [periplasm] + H+ [periplasm] <-> Adenosine [cytosol] + H+ [cytosol]. Adenosine Transport Cnt3, periplasmatic, no gene assigned.
- Adenosylcobalamin [extracellular space] <-> Adenosylcobalamin [periplasm]. Adenosylcobalamin diffusion extracellular to periplasm, no gene assigned.
- Adenosylcobalamin [periplasm] + ATP [cytosol] + H2O [cytosol] -> Adenosylcobalamin [cytosol] + ADP [cytosol] + H+ [cytosol] + phosphate [cytosol]. Adenosylcobalamin transport via ABC system, periplasmatic, no gene assigned.
- Alginic acid, polymer of (LGulA)3 (ManA)3 [extracellular space] <-> Alginic acid, polymer of (LGulA)3 (ManA)3 [periplasm]. Alginic acid, polymer of (LGulA)3 (ManA)3 diffusion extracellular to periplasm, no gene assigned.
- 4-Hydroxyalprazolam Glucuronide [extracellular space] <-> 4-Hydroxyalprazolam Glucuronide [periplasm]. 4-Hydroxyalprazolam Glucuronide diffusion extracellular to periplasm, no gene assigned.
- 4-Hydroxyalprazolam Glucuronide [periplasm] + H+ [periplasm] -> 4-Hydroxyalprazolam Glucuronide [cytosol] + H+ [cytosol]. Glucuronate transport in via proton symport 4-Hydroxyalprazolam Glucuronide, periplasmatic, no gene assigned.
- 4-Hydroxyalprazolam [cytosol] -> 4-Hydroxyalprazolam [periplasm]. beta-glucuronidase reaction product export 4-Hydroxyalprazolam, periplasmatic, no gene assigned.
- 4-Hydroxyalprazolam [extracellular space] <-> 4-Hydroxyalprazolam [periplasm]. 4-Hydroxyalprazolam diffusion extracellular to periplasm, no gene assigned.
- Alpha-Hydroxyalprazolam Glucuronide [extracellular space] <-> Alpha-Hydroxyalprazolam Glucuronide [periplasm]. Alpha-Hydroxyalprazolam Glucuronide diffusion extracellular to periplasm, no gene assigned.
- Alpha-Hydroxyalprazolam Glucuronide [periplasm] + H+ [periplasm] -> Alpha-Hydroxyalprazolam Glucuronide [cytosol] + H+ [cytosol]. Glucuronate transport in via proton symport Alpha-Hydroxyalprazolam Glucuronide, periplasmatic, no gene assigned.
- Alpha-Hydroxyalprazolam [cytosol] -> Alpha-Hydroxyalprazolam [periplasm]. beta-glucuronidase reaction product export Alpha-Hydroxyalprazolam, periplasmatic, no gene assigned.
- Alpha-Hydroxyalprazolam [extracellular space] <-> Alpha-Hydroxyalprazolam [periplasm]. Alpha-Hydroxyalprazolam diffusion extracellular to periplasm, no gene assigned.
- Desmethylalfentanil Glucuronide (AM14 Glucuronide) [extracellular space] <-> Desmethylalfentanil Glucuronide (AM14 Glucuronide) [periplasm]. Desmethylalfentanil Glucuronide (AM14 Glucuronide) diffusion extracellular to periplasm, no gene assigned.
- Desmethylalfentanil Glucuronide (AM14 Glucuronide) [periplasm] + H+ [periplasm] -> Desmethylalfentanil Glucuronide (AM14 Glucuronide) [cytosol] + H+ [cytosol]. Glucuronate transport in via proton symport Desmethylalfentanil Glucuronide (AM14 Glucuronide), periplasmatic, no gene assigned.
- Desmethylalfentanil (AM14) [cytosol] -> Desmethylalfentanil (AM14) [periplasm]. beta-glucuronidase reaction product export Desmethylalfentanil (AM14), periplasmatic, no gene assigned.
- Desmethylalfentanil (AM14) [extracellular space] <-> Desmethylalfentanil (AM14) [periplasm]. Desmethylalfentanil (AM14) diffusion extracellular to periplasm, no gene assigned.
- AM1c (cyclosporine) [cytosol] -> AM1c (cyclosporine) [periplasm]. beta-glucuronidase reaction product export AM1c (cyclosporine), periplasmatic, no gene assigned.
- AM1c (cyclosporine) [extracellular space] <-> AM1c (cyclosporine) [periplasm]. AM1c (cyclosporine) diffusion extracellular to periplasm, no gene assigned.
- AM1c-glucuronide (cyclosporine) [extracellular space] <-> AM1c-glucuronide (cyclosporine) [periplasm]. AM1c-glucuronide (cyclosporine) diffusion extracellular to periplasm, no gene assigned.
- AM1c-glucuronide (cyclosporine) [periplasm] + H+ [periplasm] -> AM1c-glucuronide (cyclosporine) [cytosol] + H+ [cytosol]. Glucuronate transport in via proton symport AM1c-glucuronide (cyclosporine), periplasmatic, no gene assigned.
- N-(4-Hydroxyphenyl)Propanamide Glucuronide (AM5 Glucuronide) [extracellular space] <-> N-(4-Hydroxyphenyl)Propanamide Glucuronide (AM5 Glucuronide) [periplasm]. N-(4-Hydroxyphenyl)Propanamide Glucuronide (AM5 Glucuronide) diffusion extracellular to periplasm, no gene assigned.
- N-(4-Hydroxyphenyl)Propanamide Glucuronide (AM5 Glucuronide) [periplasm] + H+ [periplasm] -> N-(4-Hydroxyphenyl)Propanamide Glucuronide (AM5 Glucuronide) [cytosol] + H+ [cytosol]. Glucuronate transport in via proton symport N-(4-Hydroxyphenyl)Propanamide Glucuronide (AM5 Glucuronide), periplasmatic, no gene assigned.
- N-(4-Hydroxyphenyl)Propanamide (AM5) [cytosol] -> N-(4-Hydroxyphenyl)Propanamide (AM5) [periplasm]. beta-glucuronidase reaction product export N-(4-Hydroxyphenyl)Propanamide (AM5), periplasmatic, no gene assigned.
- N-(4-Hydroxyphenyl)Propanamide (AM5) [extracellular space] <-> N-(4-Hydroxyphenyl)Propanamide (AM5) [periplasm]. N-(4-Hydroxyphenyl)Propanamide (AM5) diffusion extracellular to periplasm, no gene assigned.
- Desmethylnoralfentanil Glucuronide (AM6 Glucuronide) [extracellular space] <-> Desmethylnoralfentanil Glucuronide (AM6 Glucuronide) [periplasm]. Desmethylnoralfentanil Glucuronide (AM6 Glucuronide) diffusion extracellular to periplasm, no gene assigned.
- Desmethylnoralfentanil Glucuronide (AM6 Glucuronide) [periplasm] + H+ [periplasm] -> Desmethylnoralfentanil Glucuronide (AM6 Glucuronide) [cytosol] + H+ [cytosol]. Glucuronate transport in via proton symport Desmethylnoralfentanil Glucuronide (AM6 Glucuronide), periplasmatic, no gene assigned.
- Desmethylnoralfentanil (AM6) [cytosol] -> Desmethylnoralfentanil (AM6) [periplasm]. beta-glucuronidase reaction product export Desmethylnoralfentanil (AM6), periplasmatic, no gene assigned.
- Desmethylnoralfentanil (AM6) [extracellular space] <-> Desmethylnoralfentanil (AM6) [periplasm]. Desmethylnoralfentanil (AM6) diffusion extracellular to periplasm, no gene assigned.
- Carboxylamiodarone Glucuronide (M19) [extracellular space] <-> Carboxylamiodarone Glucuronide (M19) [periplasm]. Carboxylamiodarone Glucuronide (M19) diffusion extracellular to periplasm, no gene assigned.
- Carboxylamiodarone Glucuronide (M19) [periplasm] + H+ [periplasm] -> Carboxylamiodarone Glucuronide (M19) [cytosol] + H+ [cytosol]. Glucuronate transport in via proton symport Carboxylamiodarone Glucuronide (M19), periplasmatic, no gene assigned.
- Carboxylamiodarone (M12) [cytosol] -> Carboxylamiodarone (M12) [periplasm]. beta-glucuronidase reaction product export Carboxylamiodarone (M12), periplasmatic, no gene assigned.
- Carboxylamiodarone (M12) [extracellular space] <-> Carboxylamiodarone (M12) [periplasm]. Carboxylamiodarone (M12) diffusion extracellular to periplasm, no gene assigned.

Subsystem: Transport, periplasmatic